AGORA2 Lactobacillus paracasei subsp tolerans Lpl14: Flavonoid, isoflavonoid, and polyphenol metabolism
Organism: Lactobacillus paracasei subsp tolerans Lpl14
14 reactions and 17 genes.
Reactions are grouped by the subsystem they have in other AGORA2 strains.

reaction | equation | compartment | EC | gene rule | PMID
AMZMT: S-Adenosyl-L-methionine:zymosterol C-methyltransferase | S-Adenosyl-L-methionine + zymosterol <=> S-Adenosyl-L-homocysteine + Fecosterol + proton | cytoplasm | - | WP_003570291.1 or LPL14_RS04780 | -
CARTNLMT: S-Adenosyl-L-methionine: Cycloartenol Methyltransferase | S-Adenosyl-L-methionine + Cycloartenol <=> 24-Methylenecycloartanol + S-Adenosyl-L-homocysteine + proton | cytoplasm | - | LPL14_RS04780 or WP_003570291.1 | -
SMTHFMT: S-Adenosyl-L-methionine:5,7,4-trihydroxyflavone 4-O-methyltransferase | S-Adenosyl-L-methionine + Apigenin <=> Acacetin + S-Adenosyl-L-homocysteine + proton | cytoplasm | - | WP_003580332.1 or LPL14_RS10280 | -
HCCOAHCLT: hydroxycinnamoyl-CoA:anthocyanidin 3,5-diglucoside 5-O-glucoside-6-O-hydroxycinnamoyltransferase | Caffeoyl-CoA + Pelargonidin 3,5-di-beta-D-glucoside <=> Coenzyme A + proton + Pelargonidin 3-glucoside 5-caffeoylglucoside | cytoplasm | - | LPL14_RS12935 | -
HCCOAHCMLT: hydroxycinnamoyl-CoA:anthocyanidin 3,5-diglucoside 5-O-glucoside-6-O-hydroxycinnamoyltransferase | Caffeoyl-CoA + Delphinidin 3,5-diglucoside <=> Coenzyme A + Delphinidin 3-glucoside 5-caffoyl-glucoside + proton | cytoplasm | - | LPL14_RS12935 | -
HCCOAHCT: hydroxycinnamoyl-CoA:anthocyanidin 3,5-diglucoside 5-O-glucoside-6-O-hydroxycinnamoyltransferase | 4-coumaroyl-CoA(4-) + Pelargonidin 3,5-di-beta-D-glucoside <=> Pelargonidin 3-O-beta-D-glucoside 5-O-(6-coumaroyl-beta-D-glucoside) + Coenzyme A | cytoplasm | - | LPL14_RS12935 | -
HCLCOAHCT: hydroxycinnamoyl-CoA:anthocyanidin 3,5-diglucoside 5-O-glucoside-6-O-hydroxycinnamoyltransferase | 4-coumaroyl-CoA(4-) + Delphinidin 3,5-diglucoside <=> Delphinidin 3-O-beta-D-glucoside 5-O-(6-coumaroyl-beta-D-glucoside) + Coenzyme A | cytoplasm | - | LPL14_RS12935 | -
HCMLCOAHCLT: hydroxycinnamoyl-CoA:anthocyanidin 3,5-diglucoside 5-O-glucoside-6-O-hydroxycinnamoyltransferase | Caffeoyl-CoA + Cyanin <=> Cyanidin 3-glucoside 5-caffeoylglucoside + Coenzyme A + proton | cytoplasm | - | LPL14_RS12935 | -
HCMLCOAHCT: hydroxycinnamoyl-CoA:anthocyanidin 3,5-diglucoside 5-O-glucoside-6-O-hydroxycinnamoyltransferase | 4-coumaroyl-CoA(4-) + Cyanin <=> Cyanidin 3-O-beta-D-glucoside 5-O-(6-coumaroyl-beta-D-glucoside) + Coenzyme A | cytoplasm | - | LPL14_RS12935 | -
MNDLTOR: (R)-mandelate:NAD+ 2-oxidoreductase | Nicotinamide adenine dinucleotide + (R)-Mandelate <=> Benzoylformate + proton + Nicotinamide adenine dinucleotide - reduced | cytoplasm | - | LPL14_RS13375 or WP_016369242.1 | -
RCTRNLOR: (R)-(+)-Citronellal:NAD+ Oxidoreductase | Water + Nicotinamide adenine dinucleotide + (R)-(+)-Citronellal <=> Citronellate + 2 proton + Nicotinamide adenine dinucleotide - reduced | cytoplasm | - | WP_016369242.1 or LPL14_RS13375 | -
SCTRNLOR: (S)-(-)-Citronellal:NAD+ Oxidoreductase | Water + Nicotinamide adenine dinucleotide + (S)-3,7-Dimethyloct-6-enal <=> Citronellate + 2 proton + Nicotinamide adenine dinucleotide - reduced | cytoplasm | - | WP_016369242.1 or LPL14_RS13375 | -
VXNTHNNI: violaxanthin-neoxanthin isomerase (epoxide-opening) | Violaxanthin <=> Neoxanthin | cytoplasm | - | WP_003578745.1 or LPL14_RS10400 or LPL14_RS04320 or WP_003565202.1 or WP_016373043.1 or WP_003565038.1 or WP_003567833.1 or WP_003576240.1 or WP_016372839.1 or WP_003566320.1 | -
VXTHNNXI: violaxanthin-neoxanthin isomerase (epoxide-opening) | 9-cis-Neoxanthin <=> 9-cis-Violaxanthin | cytoplasm | - | WP_003567833.1 or WP_003565038.1 or WP_003578745.1 or LPL14_RS10400 or WP_003565202.1 or LPL14_RS04320 or WP_016373043.1 or WP_016372839.1 or WP_003566320.1 or WP_003576240.1 | -